One subsystem of KB1 (AGStecher/OMM12-Resource), a genome-scale metabolic model of Enterococcus faecalis: 30 reactions and 2 genes.

1. NAD+ phosphohydrolase, EC 3.6.1.23, 3.6.1.9, 3.6.1.19
   H2O + NAD => 2 H+ + AMP + Nicotinamide ribonucleotide  (cytosol)
   Genes: QQR13258_1
   KEGG R00103; MetaNetX MNXR101861

2. Nicotinamide ribonucleotide phosphohydrolase, EC 3.1.3.5
   H2O + Nicotinamide ribonucleotide => Phosphate + N-Ribosylnicotinamide  (cytosol)
   Genes: QQR11920_1
   KEGG R02323; MetaNetX MNXR101970

3. FAD nucleotidohydrolase, EC 3.6.1.23, 3.6.1.9, 3.6.1.19
   H2O + FAD => 2 H+ + AMP + FMN  (cytosol)
   Genes: QQR13258_1
   KEGG R00160; MetaNetX MNXR99209

4. Adenosine 5'-monophosphate phosphohydrolase, EC 3.1.3.5
   H2O + AMP => Phosphate + Adenosine  (cytosol)
   Genes: QQR11920_1
   KEGG R00183; MetaNetX MNXR102037

5. UDP-glucose glucophosphohydrolase, EC 3.6.1.23, 3.6.1.9, 3.6.1.19
   H2O + UDP-glucose => 2 H+ + UMP + Glucose-1-phosphate  (cytosol)
   Genes: QQR13258_1
   MetaNetX MNXR105070

6. Uridine 5'-monophosphate phosphohydrolase, EC 3.1.3.5
   H2O + UMP => Phosphate + Uridine  (cytosol)
   Genes: QQR11920_1
   KEGG R00963; MetaNetX MNXR102032

7. GTP diphosphohydrolase (diphosphate-forming), EC 3.6.1.23, 3.6.1.9, 3.6.1.19
   H2O + GTP => PPi + 2 H+ + GMP  (cytosol)
   Genes: QQR13258_1
   KEGG R00426; MetaNetX MNXR102052

8. Guanosine 5'-monophosphate phosphohydrolase, EC 3.1.3.5
   H2O + GMP => Phosphate + Guanosine  (cytosol)
   Genes: QQR11920_1
   KEGG R01227; MetaNetX MNXR100381

9. 3'-phosphoadenylyl-sulfate sulfohydrolase, EC 3.6.1.23, 3.6.1.9, 3.6.1.19
   H2O + 3-phosphoadenylylsulfate => 2 H+ + Adenosine 3-5-bisphosphate + Sulfate  (cytosol)
   Genes: QQR13258_1
   KEGG R00507; MetaNetX MNXR102378

10. Cytidine-5'-monophosphate phosphohydrolase, EC 3.1.3.5
   H2O + CMP => Phosphate + Cytidine  (cytosol)
   Genes: QQR11920_1
   KEGG R00511; MetaNetX MNXR102034

11. Uridine triphosphate pyrophosphohydrolase, EC 3.6.1.23, 3.6.1.9, 3.6.1.19
   H2O + UTP => PPi + 2 H+ + UMP  (cytosol)
   Genes: QQR13258_1
   KEGG R00662; MetaNetX MNXR102055

12. Inosine 5'-triphosphate pyrophosphohydrolase, EC 3.6.1.23, 3.6.1.9, 3.6.1.19
   H2O + ITP => PPi + 2 H+ + IMP  (cytosol)
   Genes: QQR13258_1
   KEGG R00720; MetaNetX MNXR102056

13. Inosine 5'-monophosphate phosphohydrolase, EC 3.1.3.5
   H2O + IMP => Phosphate + Inosine  (cytosol)
   Genes: QQR11920_1
   KEGG R01126; MetaNetX MNXR102030

14. Thymidylate 5'-phosphohydrolase, EC 3.1.3.5
   H2O + dTMP => Phosphate + Thymidine  (cytosol)
   Genes: QQR11920_1
   KEGG R01569; MetaNetX MNXR102035

15. 2'-Deoxycytidine 5'-monophosphate phosphohydrolase, EC 3.1.3.5
   H2O + dCMP => Phosphate + Deoxycytidine  (cytosol)
   Genes: QQR11920_1
   KEGG R01664; MetaNetX MNXR102033

16. 2'-Deoxyguanosine 5'-triphosphate diphosphohydrolase, EC 3.6.1.23, 3.6.1.9, 3.6.1.19
   H2O + dGTP => PPi + 2 H+ + dGMP  (cytosol)
   Genes: QQR13258_1
   KEGG R01855; MetaNetX MNXR102049

17. 2'-Deoxyguanosine 5'-monophosphate phosphohydrolase, EC 3.1.3.5
   H2O + dGMP => Phosphate + Deoxyguanosine  (cytosol)
   Genes: QQR11920_1
   KEGG R01968; MetaNetX MNXR102038

18. 2'-Deoxyadenosine 5'-monophosphate phosphohydrolase, EC 3.1.3.5
   H2O + dAMP => Phosphate + Deoxyadenosine  (cytosol)
   Genes: QQR11920_1
   KEGG R02088; MetaNetX MNXR102036

19. dUTP nucleotidohydrolase, EC 3.6.1.23, 3.6.1.9, 3.6.1.19
   H2O + dUTP => PPi + 2 H+ + dUMP  (cytosol)
   Genes: QQR13258_1
   KEGG R02100; MetaNetX MNXR97822

20. 2'-Deoxyuridine 5'-monophosphate phosphohydrolase, EC 3.1.3.5
   H2O + dUMP => Phosphate + Deoxyuridine  (cytosol)
   Genes: QQR11920_1
   KEGG R02102; MetaNetX MNXR102028

21. XTP pyrophosphohydrolase, EC 3.6.1.23, 3.6.1.9, 3.6.1.19
   H2O + XTP => PPi + 2 H+ + XMP  (cytosol)
   Genes: QQR13258_1
   KEGG R02720; MetaNetX MNXR102051

22. Xanthosine 5'-phosphate phosphohydrolase, EC 3.1.3.5
   H2O + XMP => Phosphate + Xanthosine  (cytosol)
   Genes: QQR11920_1
   KEGG R02719; MetaNetX MNXR102029

23. Deamino-NAD+ nucleotidohydrolase, EC 3.6.1.23, 3.6.1.9, 3.6.1.19
   H2O + Deamido-NAD => 2 H+ + AMP + Nicotinate ribonucleotide  (cytosol)
   Genes: QQR13258_1
   KEGG R03004; MetaNetX MNXR97624

24. Nicotinate D-ribonucleotide phosphohydrolase, EC 3.1.3.5
   H2O + Nicotinate ribonucleotide => Phosphate + Nicotinate D-ribonucleoside  (cytosol)
   Genes: QQR11920_1
   KEGG R03346; MetaNetX MNXR102027

25. Dephospho-CoA nucleotidohydrolase, EC 3.6.1.23, 3.6.1.9, 3.6.1.19
   H2O + Dephospho-CoA => 2 H+ + AMP + Phosphopantetheine  (cytosol)
   Genes: QQR13258_1
   KEGG R03036; MetaNetX MNXR97763

26. 2'-Deoxyinosine-5'-triphosphate pyrophosphohydrolase, EC 3.6.1.23, 3.6.1.9, 3.6.1.19
   H2O + dITP => PPi + 2 H+ + dIMP  (cytosol)
   Genes: QQR13258_1
   KEGG R03531; MetaNetX MNXR102050

27. 5'-nucleotidase (dIMP), EC 3.1.3.5
   H2O + dIMP => Phosphate + Deoxyinosine  (cytosol)
   Genes: QQR11920_1

28. 5'-ribonucleotide phosphohydrolase, EC 3.1.3.5
   H2O + 5'-Ribonucleotide => Phosphate + H+ + Ribonucleoside  (cytosol)
   Genes: QQR11920_1
   KEGG R07297; MetaNetX MNXR110972

29. Dinucleotide nucleotidohydrolase, EC 3.6.1.23, 3.6.1.9, 3.6.1.19
   H2O + Dinucleotide => 2 Mononucleotide  (cytosol)
   Genes: QQR13258_1
   KEGG R00056; MetaNetX MNXR106363

30. inosine triphosphate pyrophosphatase, EC 3.6.1.23, 3.6.1.9, 3.6.1.19
   H2O + 6-Thioinosine-5'-triphosphate => PPi + H+ + 6-Thioinosine 5'-monophosphate  (cytosol)
   Genes: QQR13258_1
   KEGG R08243; MetaNetX MNXR111800

Subsystem: tunicamycin biosynthesis